Lysine metabolism in an organism or community that the file does not name
Subsystem of SRR9275443.asm1 (Gibbons-Lab/2021_microbiome_course_data), a genome-scale metabolic model of an organism or community that the file does not name. It holds 3 reactions and 4 genes.
The model file names no subsystems; reactions are grouped by the subsystem or pathway that their identifiers have in BiGG, VMH, KEGG or MetaCyc, so a group may be only a fragment of its pathway.

1. L-aminoadipate-semialdehyde dehydrogenase (NADH) (AASAD3), EC 1.2.1.31
   L 2 Aminoadipate 6 semialdehyde + H2O + Nicotinamide adenine dinucleotide → L 2 Aminoadipate + 2 H+ + Nicotinamide adenine dinucleotide - reduced  (cytosol)

2. 2 aminoadipate transaminase (AATA), EC 2.6.1.39
   2 Oxoadipate + L-Glutamate ⇌ L 2 Aminoadipate + 2-Oxoglutarate  (cytosol)
   Genes: k141_10_51 or k141_43_14 or k141_62_74

3. Glutaryl-CoA synthetase (GLCOAS), EC 6.2.1.6
   ATP + Coenzyme A + Glutarate → ADP + Glutaryl-CoA mitochondria + Phosphate  (cytosol)
   Genes: k141_24_27